Gut microbiome atlas model msp_0774: Aminoacyl-tRNA biosynthesis
Organism: Prevotella sp. CAG:1058 (metagenomic species pangenome msp_0774)
18 reactions.
The model file names no subsystems; reactions are grouped by the subsystem or pathway that their identifiers have in BiGG, VMH, KEGG or MetaCyc, so a group may be only a fragment of its pathway.

1. L-Tyrosine:tRNA(Tyr) ligase (AMP-forming), EC 6.1.1.1
   ATP + H+ + L-Tyrosine + tRNA(Tyr) -> PPi + AMP + L-Tyrosyl-tRNA(Tyr)  (cytosol)

2. L-Alanine:tRNA(Ala) ligase (AMP-forming), EC 6.1.1.7
   ATP + L-Alanine + H+ + tRNA(Ala) -> PPi + AMP + L-Alanyl-tRNA  (cytosol)

3. L-Arginine:tRNA(Arg) ligase (AMP-forming), EC 6.1.1.19
   ATP + L-Arginine + H+ + tRNA(Arg) -> PPi + AMP + L-Arginyl-tRNA  (cytosol)

4. L-Asparagine:tRNA(Asn) ligase (AMP-forming), EC 6.1.1.22
   ATP + H+ + L-Asparagine + tRNA(Asn) -> PPi + AMP + Asn-tRNA(Asn)  (cytosol)

5. L-Cysteine:tRNA(Cys) ligase (AMP-forming), EC 6.1.1.16
   ATP + H+ + L-Cysteine + tRNA(Cys) -> PPi + AMP + L-Cysteinyl-tRNA(Cys)  (cytosol)

6. L-Glutamine:tRNA(Gln) ligase (AMP-forming), EC 6.1.1.18
   ATP + L-Glutamine + H+ + tRNA(Gln) -> PPi + AMP + Gln-tRNA(Gln)  (cytosol)

7. Glycine:tRNA(Gly) ligase (AMP-forming), EC 6.1.1.14
   ATP + Glycine + H+ + tRNA(Gly) -> PPi + AMP + Glycyl-tRNA(Gly)  (cytosol)

8. L-Histidine:tRNA(His) ligase (AMP-forming), EC 6.1.1.21
   ATP + H+ + L-Histidine + tRNA(His) -> PPi + AMP + L-Histidyl-tRNA(His)  (cytosol)

9. L-Isoleucine:tRNA(Ile) ligase (AMP-forming), EC 6.1.1.5
   ATP + H+ + L-Isoleucine + tRNA(Ile) -> PPi + AMP + L-Isoleucyl-tRNA(Ile)  (cytosol)

10. L-Leucine:tRNA(Leu) ligase (AMP-forming), EC 6.1.1.4
   ATP + H+ + L-Leucine + tRNA(Leu) -> PPi + AMP + L-Leucyl-tRNA  (cytosol)

11. L-Methionine:tRNAMet ligase (AMP-forming), EC 6.1.1.10
   ATP + L-Methionine + H+ + tRNA(Met) -> PPi + AMP + L-Methionyl-tRNA  (cytosol)

12. L-Phenylalanine:tRNA(Ala) ligase (AMP-forming), EC 6.1.1.20
   ATP + L-Phenylalanine + H+ + tRNA(Phe) -> PPi + AMP + L-Phenylalanyl-tRNA(Phe)  (cytosol)

13. L-Proline:tRNA(Pro) ligase (AMP-forming), EC 6.1.1.15
   ATP + H+ + L-Proline + tRNA(Pro) -> PPi + AMP + L-Prolyl-tRNA(Pro)  (cytosol)

14. L-Serine:tRNA(Ser) ligase (AMP-forming), EC 6.1.1.11
   ATP + L-Serine + tRNA(Ser) -> PPi + AMP + L-Seryl-tRNA(Ser)  (cytosol)

15. L-Threonine:tRNA(Thr) ligase (AMP-forming), EC 6.1.1.3
   ATP + L-Threonine + tRNA(Thr) -> PPi + AMP + L-Threonyl-tRNA(Thr)  (cytosol)

16. L-Tryptophan -tRNA(Trp) ligase (AMP-forming), EC 6.1.1.2
   ATP + L-Tryptophan + H+ + tRNA(Trp) -> PPi + AMP + L-Tryptophanyl-tRNA(Trp)  (cytosol)

17. L-Valine:tRNAVal ligase (AMP-forming), EC 6.1.1.9
   ATP + H+ + L-Valine + tRNA(Val) -> PPi + AMP + L-Valyl-tRNA(Val)  (cytosol)

18. L-Aspartate:tRNA(Asp) ligase (AMP-forming), EC 6.1.1.12, 6.1.1.23
   ATP + L-Aspartate + H+ + tRNA(Asp) -> PPi + AMP + L-Aspartyl-tRNA(Asp)  (cytosol)